One subsystem of SRR9222050.asm1 (Gibbons-Lab/2021_microbiome_course_data), a genome-scale metabolic model of an organism or community that the file does not name: 3 reactions and 1 gene.
The model file names no subsystems; reactions are grouped by the subsystem or pathway that their identifiers have in BiGG, VMH, KEGG or MetaCyc, so a group may be only a fragment of its pathway.

reaction | equation | compartment | EC | gene rule | PMID
Myo Inositol 1 phosphate synthase | D-Glucose 6-phosphate → 1D-myo-Inositol 1-phosphate | cytosol | 5.5.1.4 | - | -
1D-myo-inositol-3-phosphate lyase (isomerizing) | D-Glucose 6-phosphate ⇌ 1D-myo-Inositol 3-phosphate | cytosol | 5.5.1.4 | - | -
1D-myo-Inositol 3-phosphate phosphohydrolase | H2O + 1D-myo-Inositol 3-phosphate → Myo-Inositol + Phosphate | cytosol | 3.1.3.25 | k141_14_167 | -

Subsystem: Inositol phosphate metabolism